Transport in an organism or community that the file does not name (part 1 of 5)
Subsystem of Model Exported from COBRA Toolbox (VorholtLab/PhyllosphereDynamics), a genome-scale metabolic model of an organism or community that the file does not name. It holds 713 reactions and 441 genes.

reaction | equation | compartment | EC | gene rule | PMID
12DGR140tipp: 1,2 diacylglycerol transport via flipping (periplasm to cytoplasm, n-C14:0) | 1,2-Diacyl-sn-glycerol (ditetradecanoyl, n-C14:0) [periplasm] -> 1,2-Diacyl-sn-glycerol (ditetradecanoyl, n-C14:0) [cytosol] | several | - | - | -
12DGR160tipp: 1,2 diacylglycerol transport via flipping (periplasm to cytoplasm, n-C16:0) | 1,2-Diacyl-sn-glycerol (dihexadecanoyl, n-C16:0) [periplasm] -> 1,2-Diacyl-sn-glycerol (dihexadecanoyl, n-C16:0) [cytosol] | several | - | - | -
12DGR180tipp: 1,2 diacylglycerol transport via flipping (periplasm to cytoplasm, n-C18:0) | 1,2-Diacyl-sn-glycerol (dioctadecanoyl, n-C18:0) [periplasm] -> 1,2-Diacyl-sn-glycerol (dioctadecanoyl, n-C18:0) [cytosol] | several | - | - | -
12DGR181tipp: 1,2 diacylglycerol transport via flipping (periplasm to cytoplasm, n-C18:1) | 1,2-Diacyl-sn-glycerol (dioctadec-11-enoyl, n-C18:1) [periplasm] -> 1,2-Diacyl-sn-glycerol (dioctadec-11-enoyl, n-C18:1) [cytosol] | several | - | - | -
23CAMPtex: 23cAMP transport via diffusion (extracellular to periplasm) | 2',3'-Cyclic AMP [extracellular space] <-> 2',3'-Cyclic AMP [periplasm] | several | - | - | -
23CCMPtex: 23cCMP transport via diffusion (extracellular to periplasm) | 2',3'-Cyclic CMP [extracellular space] <-> 2',3'-Cyclic CMP [periplasm] | several | - | - | -
23CGMPtex: 23cGMP transport via diffusion (extracellular to periplasm) | 2',3'-Cyclic GMP [extracellular space] <-> 2',3'-Cyclic GMP [periplasm] | several | - | - | -
23CUMPtex: 23cUMP transport via diffusion (extracellular to periplasm) | 2',3'-Cyclic UMP [extracellular space] <-> 2',3'-Cyclic UMP [periplasm] | several | - | - | -
3AMPt6: 3  AMP transport inout via proton symport | 3 AMP [extracellular space] + H+ [extracellular space] -> 3 AMP [cytosol] + H+ [cytosol] | several | - | - | -
3CMPt6: 3  CMP transport in via proton symport | 3 CMP [extracellular space] + H+ [extracellular space] -> 3 CMP [cytosol] + H+ [cytosol] | several | - | - | -
3MBtex: 3-methylbutanoic acid transport via diffusion (extracellular to periplasm) | 3-Methylbutanoic acid [extracellular space] <-> 3-Methylbutanoic acid [periplasm] | several | - | WP_062424792.1 | -
FACOAL50It2pp: Fatty-acid--CoA ligase (isovalerate transport via vectoral Co-A coupling) | 3-Methylbutanoic acid [periplasm] + ATP [cytosol] + CoA [cytosol] + H+ [periplasm] -> AMP [cytosol] + H+ [cytosol] + Isovaleryl-CoA [cytosol] + Diphosphate [cytosol] | several | - | - | -
3UMPt6: 3  UMP transport in via proton symport | 3 UMP [extracellular space] + H+ [extracellular space] -> 3 UMP [cytosol] + H+ [cytosol] | several | - | - | -
4HBZt3pp: 4-hydroxybenzoate transport out via antiporter | 4-Hydroxybenzoate [cytosol] + H+ [periplasm] -> 4-Hydroxybenzoate [periplasm] + H+ [cytosol] | several | - | WP_062439306.1 | -
4HBZtex: 4-Hydroxybenzoate transport (extracellular) | 4-Hydroxybenzoate [extracellular space] <-> 4-Hydroxybenzoate [periplasm] | several | - | WP_062424792.1 | -
4HPRO_LT_Et: Trans-4-Hydroxy-L-proline transport (transport mechanism unknown - evidence from biolog data) | Trans 4 Hydroxy L proline [extracellular space] <-> Trans 4 Hydroxy L proline [cytosol] | several | - | - | -
6ATHAtexi: 6 acetylthiohexanoic acid transport via diffusion  extracellular to periplasm | 6 acetylthiohexanoic acid [extracellular space] -> 6 acetylthiohexanoic acid [periplasm] | several | - | - | -
FACOALT60t2pp: Fatty acid  CoA ligase  6 acetylthiohexanoate transport via vectoral Co A coupling | 6 acetylthiohexanoic acid [periplasm] + ATP [cytosol] + CoA [cytosol] + H+ [periplasm] -> 6 Acetylthiohexanoyl CoA [cytosol] + AMP [cytosol] + H+ [cytosol] + Diphosphate [cytosol] | several | - | WP_062442153.1 or WP_062445666.1 | -
ACACt2: Acetoacetate transport via proton symport | Acetoacetate [extracellular space] + H+ [extracellular space] -> Acetoacetate [cytosol] + H+ [cytosol] | several | - | WP_062438004.1 | -
ACGApts: N-Acetyl-D-glucosamine transport via PEP:Pyr PTS | N-Acetyl-D-glucosamine [extracellular space] + Phosphoenolpyruvate [cytosol] -> N-Acetyl-D-glucosamine 6-phosphate [cytosol] + Pyruvate [cytosol] | several | - | WP_062423989.1 or (WP_062423989.1 and WP_062424668.1) | -
LACpts: Lactose transport via PEP:Pyr PTS | Lactose [extracellular space] + Phosphoenolpyruvate [cytosol] <-> Lactose-6-phosphate [cytosol] + Pyruvate [cytosol] | several | - | - | -
ACGAtex: N-Acetyl-D-glucosamine transport via diffusion (extracellular to periplasm) | N-Acetyl-D-glucosamine [extracellular space] <-> N-Acetyl-D-glucosamine [periplasm] | several | - | - | -
ACGAptspp: N-Acetyl-D-glucosamine transport via PEP:Pyr PTS  (periplasm) | N-Acetyl-D-glucosamine [periplasm] + Phosphoenolpyruvate [cytosol] -> N-Acetyl-D-glucosamine 6-phosphate [cytosol] + Pyruvate [cytosol] | several | - | WP_062423989.1 | -
ACNAMt2: N-acetylneuraminate proton symport | N-Acetylneuraminate [extracellular space] + H+ [extracellular space] -> N-Acetylneuraminate [cytosol] + H+ [cytosol] | several | - | WP_062439659.1 | -
ACONCtex: Cisaconitat transport via diffusion extracellular to periplasm | Cis-Aconitate [extracellular space] <-> Cis-Aconitate [periplasm] | several | - | - | -
ACONCt4pp: Citrate transport via sodium symport  periplasm | Cis-Aconitate [periplasm] + Sodium [periplasm] -> Cis-Aconitate [cytosol] + Sodium [cytosol] | several | - | WP_062423819.1 and WP_062425154.1 | -
ACONCtupp: Cisaconitate transport periplasm | Cis-Aconitate [periplasm] -> Cis-Aconitate [cytosol] | several | - | WP_062423819.1 | -
ACt4pp: Na+/Acetate symport (periplasm) | Acetate [periplasm] + Sodium [periplasm] -> Acetate [cytosol] + Sodium [cytosol] | several | - | - | -
ACtex: Acetate transport via diffusion (extracellular to periplasm) | Acetate [periplasm] -> Acetate [extracellular space] | several | - | WP_062424792.1 | -
ADNtex: Adenosine transport via diffusion (extracellular to periplasm) | Adenosine [extracellular space] <-> Adenosine [periplasm] | several | - | - | -
AGM3Pt2pp: GlcNAc-anhMurNAc tripeptide transport in via proton symport (periplasm) | N-Acetyl-D-glucosamine(anhydrous)N-Acetylmuramyl-tripeptide [periplasm] + H+ [periplasm] -> N-Acetyl-D-glucosamine(anhydrous)N-Acetylmuramyl-tripeptide [cytosol] + H+ [cytosol] | several | - | WP_062444073.1 | -
AGM4Pt2pp: GlcNAc-anhMurNAc tetrapeptide transport in via proton symport (periplasm) | N-Acetyl-D-glucosamine(anhydrous)N-Acetylmuramyl-tetrapeptide [periplasm] + H+ [periplasm] -> N-Acetyl-D-glucosamine(anhydrous)N-Acetylmuramyl-tetrapeptide [cytosol] + H+ [cytosol] | several | - | WP_062444073.1 | -
AGMt2pp: GlcNAc-anhMurNAc transport in via proton symport (periplasm) | N-Acetyl-D-glucosamine(anhydrous)N-Acetylmuramic acid [periplasm] + H+ [periplasm] -> N-Acetyl-D-glucosamine(anhydrous)N-Acetylmuramic acid [cytosol] + H+ [cytosol] | several | - | WP_062444073.1 | -
AGMtex: Agmatine transport via diffusion (extracellular to periplasm) | Agmatine [extracellular space] <-> Agmatine [periplasm] | several | - | - | -
ARGAGMt7pp: Arginine/agmatine antiport (periplasm) | Agmatine [cytosol] + L-Arginine [periplasm] <-> Agmatine [periplasm] + L-Arginine [cytosol] | several | - | - | -
ARGt5r: ARGtiDF | L-Arginine [extracellular space] <-> L-Arginine [cytosol] | several | - | WP_062439506.1 | -
AKGt2r: 2 oxoglutarate reversible transport via symport | 2-Oxoglutarate [extracellular space] + H+ [extracellular space] -> 2-Oxoglutarate [cytosol] + H+ [cytosol] | several | - | WP_062441039.1 | -
AKGtex: Alpha-ketoglutarate transport via diffusion (extracellular to periplasm) | 2-Oxoglutarate [extracellular space] <-> 2-Oxoglutarate [periplasm] | several | - | - | -
AKGt2rpp: 2-oxoglutarate reversible transport via symport (periplasm) | 2-Oxoglutarate [periplasm] + H+ [periplasm] -> 2-Oxoglutarate [cytosol] + H+ [cytosol] | several | - | WP_062441039.1 or WP_062443744.1 | -
ALAHIStex: L Alaninylhistidine transport via diffusion  extracellular to periplasm | L alaninylhistidine [extracellular space] <-> L alaninylhistidine [periplasm] | several | - | - | -
ALAHISabcpp: L Alaninylhistidine  Ala His  transport via ABC system  periplasm | L alaninylhistidine [periplasm] + ATP [cytosol] + H_2O [cytosol] -> ADP [cytosol] + L alaninylhistidine [cytosol] + H+ [cytosol] + Phosphate [cytosol] | several | - | (WP_062424092.1 and WP_062424093.1 and WP_062441790.1 and WP_082447357.1) or (WP_062424092.1 and WP_062424093.1 and WP_062441255.1 and WP_062441790.1 and WP_082447357.1) or (WP_062424092.1 and WP_062424093.1 and WP_062441787.1 and WP_062441790.1 and WP_082447357.1) | -
ALALEUtex: L Alaninylleucine transport via diffusion  extracellular to periplasm | L alaninylleucine [extracellular space] <-> L alaninylleucine [periplasm] | several | - | - | -
ALALEUabcpp: L Alaninylleucine  Ala Leu  transport via ABC system  periplasm | L alaninylleucine [periplasm] + ATP [cytosol] + H_2O [cytosol] -> ADP [cytosol] + L alaninylleucine [cytosol] + H+ [cytosol] + Phosphate [cytosol] | several | - | (WP_062424092.1 and WP_062424093.1 and WP_062441790.1 and WP_082447357.1) or (WP_062424092.1 and WP_062424093.1 and WP_062441255.1 and WP_062441790.1 and WP_082447357.1) or (WP_062424092.1 and WP_062424093.1 and WP_062441787.1 and WP_062441790.1 and WP_082447357.1) | -
ALATHRtex: L Alaninylthreonine transport via diffusion  extracellular to periplasm | L alaninylthreonine [extracellular space] <-> L alaninylthreonine [periplasm] | several | - | - | -
ALATHRabcpp: L Alaninylthreonine  Ala thr  transport via ABC system  periplasm | L alaninylthreonine [periplasm] + ATP [cytosol] + H_2O [cytosol] -> ADP [cytosol] + L alaninylthreonine [cytosol] + H+ [cytosol] + Phosphate [cytosol] | several | - | (WP_062424092.1 and WP_062424093.1 and WP_062441790.1 and WP_082447357.1) or (WP_062424092.1 and WP_062424093.1 and WP_062441255.1 and WP_062441790.1 and WP_082447357.1) or (WP_062424092.1 and WP_062424093.1 and WP_062441787.1 and WP_062441790.1 and WP_082447357.1) | -
ALATRPtex: L Alaninyltryptophan transport via diffusion  extracellular to periplasm | L alaninyltryptophan [extracellular space] <-> L alaninyltryptophan [periplasm] | several | - | - | -
ALATRPabcpp: L Alaninyltryptophan  Ala Trp  transport via ABC system  periplasm | L alaninyltryptophan [periplasm] + ATP [cytosol] + H_2O [cytosol] -> ADP [cytosol] + L alaninyltryptophan [cytosol] + H+ [cytosol] + Phosphate [cytosol] | several | - | (WP_062424092.1 and WP_062424093.1 and WP_062441790.1 and WP_082447357.1) or (WP_062424092.1 and WP_062424093.1 and WP_062441255.1 and WP_062441790.1 and WP_082447357.1) or (WP_062424092.1 and WP_062424093.1 and WP_062441787.1 and WP_062441790.1 and WP_082447357.1) | -
APPAT: ATP:pantetheine-4'-phosphate adenylyltransferase | ATP + H+ + Pantetheine 4'-phosphate -> Dephospho-CoA + Diphosphate | cytosol | 2.7.7.3 | WP_062437350.1 | -
ARAB_Lt: L arabinoase extracellular transport | L-Arabinose [extracellular space] <-> L-Arabinose [cytosol] | several | - | - | -
ARBt3ipp: L-arabinose transport via proton antiport (periplasm) | L-Arabinose [cytosol] + H+ [periplasm] -> L-Arabinose [periplasm] + H+ [cytosol] | several | - | WP_062438215.1 | -
ARBabcpp: L-arabinose transport via ABC system (periplasm) | L-Arabinose [periplasm] + ATP [cytosol] + H_2O [cytosol] -> ADP [cytosol] + L-Arabinose [cytosol] + H+ [cytosol] + Phosphate [cytosol] | several | 3.6.3.17 | WP_062442345.1 or (WP_062442268.1 and WP_062442271.1) | -
ARBT6Pt | Arbutin 6-phosphate [extracellular space] <-> Arbutin 6-phosphate [cytosol] | several | - | - | -
ARBTpts: Arbutin transport via PEPPyr PTS | Arbutin [extracellular space] + Phosphoenolpyruvate [cytosol] -> Arbutin 6-phosphate [cytosol] + Pyruvate [cytosol] | several | - | WP_062423989.1 or (WP_062423989.1 and WP_062424668.1) | -
ARGt2r: L arganine reversible transport via proton symport | L-Arginine [extracellular space] + H+ [extracellular space] -> L-Arginine [cytosol] + H+ [cytosol] | several | - | WP_062439506.1 | -
ASNt2r: L asparagine reversible transport via proton symport | L-Asparagine [extracellular space] + H+ [extracellular space] -> L-Asparagine [cytosol] + H+ [cytosol] | several | - | WP_062445083.1 | -
ASNtex: L-asparagine transport via diffusion (extracellular to periplasm) | L-Asparagine [extracellular space] <-> L-Asparagine [periplasm] | several | - | - | -
ASNt2rpp: L-asparagine reversible transport via proton symport (periplasm) | L-Asparagine [periplasm] + H+ [periplasm] -> L-Asparagine [cytosol] + H+ [cytosol] | several | - | WP_062445083.1 | -
ASO3tex_1: Arsenite transport via diffusion (extracellular to cytoplasm) | Arsenite [cytosol] <-> Arsenite [extracellular space] | several | - | WP_062442662.1 | -
ASPt2r: L aspartate reversible transport via proton symport | L-Aspartate [extracellular space] + H+ [extracellular space] -> L-Aspartate [cytosol] + H+ [cytosol] | several | - | WP_062445083.1 | -
ASPtpp: L-aspartate uptake via facillitated diffusion | L-Aspartate [periplasm] <-> L-Aspartate [cytosol] | several | - | - | -
ATPS4rpp: ATP synthase (four protons for one ATP) (periplasm) | ADP [cytosol] + 4 H+ [periplasm] + Phosphate [cytosol] <-> ATP [cytosol] + H_2O [cytosol] + 3 H+ [cytosol] | several | 3.6.3.14 | WP_062444336.1 and WP_062444338.1 | -
3PEPTabcpp: Tripeptide (LalaDgluMdap) transport via ABC system (periplasm) | L-alanine-D-glutamate-meso-2,6-diaminoheptanedioate [periplasm] + ATP [cytosol] + H_2O [cytosol] -> L-alanine-D-glutamate-meso-2,6-diaminoheptanedioate [cytosol] + ADP [cytosol] + H+ [cytosol] + Phosphate [cytosol] | several | - | WP_062427156.1 or WP_062443081.1 or WP_062444119.1 or WP_156356501.1 or (WP_062427156.1 and WP_062443874.1) or (WP_062424177.1 and WP_062441621.1 and WP_062442326.1 and WP_062442479.1 and WP_156356455.1) | -
4ABUTabcpp: GABA transport via ABC system  periplasm | 4-Aminobutanoate [periplasm] + ATP [cytosol] + H_2O [cytosol] -> 4-Aminobutanoate [cytosol] + ADP [cytosol] + H+ [cytosol] + Phosphate [cytosol] | several | - | WP_062441181.1 and WP_062441186.1 and WP_062443564.1 | -
GLUABUTt7pp: 4-aminobutyrate/glutamate antiport (periplasm) | 4-Aminobutanoate [cytosol] + L-Glutamate [periplasm] <-> 4-Aminobutanoate [periplasm] + L-Glutamate [cytosol] | several | - | - | -
4PEPTabcpp: Tetrapeptide (LalaDgluMdapDala) transport via ABC system (periplasm) | L-alanine-D-glutamate-meso-2,6-diaminoheptanedioate-D-alanine [periplasm] + ATP [cytosol] + H_2O [cytosol] -> L-alanine-D-glutamate-meso-2,6-diaminoheptanedioate-D-alanine [cytosol] + ADP [cytosol] + H+ [cytosol] + Phosphate [cytosol] | several | - | WP_062427156.1 or WP_062443081.1 or WP_062444119.1 or WP_156356501.1 or (WP_062427156.1 and WP_062443874.1) or (WP_062424177.1 and WP_062441621.1 and WP_062442326.1 and WP_062442479.1) or (WP_062424177.1 and WP_062441621.1 and WP_062442326.1 and WP_062442479.1 and WP_156356455.1) | -
ACTNabc: Acetoin transport via ABC system | R Acetoin [extracellular space] + ATP [cytosol] + H_2O [cytosol] -> R Acetoin [cytosol] + ADP [cytosol] + H+ [cytosol] + Phosphate [cytosol] | several | - | WP_062441459.1 or (WP_062437764.1 and WP_062444393.1) | -
ACTNabc1: Acetoin efflux  via ABC system | R Acetoin [cytosol] + ATP [cytosol] + H_2O [cytosol] -> R Acetoin [extracellular space] + ADP [cytosol] + H+ [cytosol] + Phosphate [cytosol] | several | - | WP_062437764.1 and WP_062444393.1 | -
AHCi: Adenosylhomocysteinase | S-Adenosyl-L-homocysteine + H_2O <-> Adenosine + L-Homocysteine | cytosol | 3.3.1.1 | WP_062424669.1 | -
AI2abcpp: Autoinducer-2 ABC transporter | ATP [cytosol] + H_2O [cytosol] + (2R,4S)-2-methyl-2,3,3,4-tetrahydroxytetrahydrofuran [periplasm] -> ADP [cytosol] + H+ [cytosol] + (2R,4S)-2-methyl-2,3,3,4-tetrahydroxytetrahydrofuran [cytosol] + Phosphate [cytosol] | several | - | WP_062442268.1 and WP_062442274.1 and WP_062442345.1 and WP_062442882.1 | -
AI2tpp: Quorum signal AI-2 exporter | (2R,4S)-2-methyl-2,3,3,4-tetrahydroxytetrahydrofuran [cytosol] -> (2R,4S)-2-methyl-2,3,3,4-tetrahydroxytetrahydrofuran [periplasm] | several | - | WP_082447395.1 | -
ALAALAabcpp: D-alanyl-D-alanine (DalaDala) transport via ABC system (periplasm) | D-Alanyl-D-alanine [periplasm] + ATP [cytosol] + H_2O [cytosol] -> ADP [cytosol] + D-Alanyl-D-alanine [cytosol] + H+ [cytosol] + Phosphate [cytosol] | several | - | (WP_062441787.1 and WP_062441790.1 and WP_082447357.1) or (WP_062442326.1 and WP_062443635.1 and WP_162236306.1) or (WP_062424092.1 and WP_062424093.1 and WP_062441790.1 and WP_082447357.1) or (WP_062424093.1 and WP_062441787.1 and WP_062441790.1 and WP_082447357.1) or (WP_062442326.1 and WP_062443632.1 and WP_062443635.1 and WP_162236306.1) or (WP_062424092.1 and WP_062424093.1 and WP_062441255.1 and WP_062441790.1 and WP_082447357.1) or (WP_062424092.1 and WP_062424093.1 and WP_062441787.1 and WP_062441790.1 and WP_082447357.1) or (WP_062424093.1 and WP_062441787.1 and WP_062441790.1 and WP_082447357.1 and WP_162236306.1) | -
ALAGLUabcpp: L Alaninylglutamate  LalaLglu  transport via ABC system  periplasm | L-alanine-L-glutamate [periplasm] + ATP [cytosol] + H_2O [cytosol] -> L-alanine-L-glutamate [cytosol] + ADP [cytosol] + H+ [cytosol] + Phosphate [cytosol] | several | - | (WP_062424092.1 and WP_062424093.1 and WP_062441790.1 and WP_082447357.1) or (WP_062424092.1 and WP_062424093.1 and WP_062441255.1 and WP_062441790.1 and WP_082447357.1) or (WP_062424092.1 and WP_062424093.1 and WP_062441787.1 and WP_062441790.1 and WP_082447357.1) | -
LALGP: L-alanyl-gamma-L-glutamate peptidase | L-alanine-L-glutamate + H_2O -> L-Alanine + L-Glutamate | cytosol | 3.4.13.18 | WP_062438094.1 or WP_062438961.1 | -
ALAtpp: L-alanine export via facilited diffusion | L-Alanine [cytosol] -> L-Alanine [periplasm] | several | - | - | -
ALAabcpp: L-alanine transport via ABC system (periplasm) | L-Alanine [periplasm] + ATP [cytosol] + H_2O [cytosol] -> ADP [cytosol] + L-Alanine [cytosol] + H+ [cytosol] + Phosphate [cytosol] | several | - | (WP_062439932.1 and WP_062439933.1 and WP_062440172.1) or (WP_062426214.1 and WP_062439932.1 and WP_062439933.1 and WP_062440172.1) or (WP_062426214.1 and WP_062439931.1 and WP_062439932.1 and WP_062439933.1 and WP_062440172.1) | -
ALAabc: L-alanine transport via ABC system | L-Alanine [extracellular space] + ATP [cytosol] + H_2O [cytosol] -> ADP [cytosol] + L-Alanine [cytosol] + H+ [cytosol] + Phosphate [cytosol] | several | - | WP_062426944.1 or WP_062444296.1 or WP_062444675.1 or (WP_062439933.1 and WP_062444242.1) | -
AMPEP11: Aminopeptidase | Gly pro L C7H12N2O3 + H_2O -> Glycine + H+ + L-Proline | cytosol | - | WP_062443978.1 | -
GLYtpp: Glycine transport via facillitated diffusion | Glycine [cytosol] <-> Glycine [periplasm] | several | - | - | -
GLYabcpp: Glycine transport via ABC system | ATP [cytosol] + Glycine [periplasm] + H_2O [cytosol] -> ADP [cytosol] + Glycine [cytosol] + H+ [cytosol] + Phosphate [cytosol] | several | - | WP_062425471.1 and WP_062425474.1 and WP_062437699.1 and WP_062437701.1 | -
ARBabc: L-arabinose transport via ABC system | L-Arabinose [extracellular space] + ATP [cytosol] + H_2O [cytosol] -> ADP [cytosol] + L-Arabinose [cytosol] + H+ [cytosol] + Phosphate [cytosol] | several | 3.6.3.17 | WP_062444968.1 or (WP_062424569.1 and WP_062437897.1 and WP_062442436.1) | -
ARGabc: L-arginine transport via ABC system | L-Arginine [extracellular space] + ATP [cytosol] + H_2O [cytosol] -> ADP [cytosol] + L-Arginine [cytosol] + H+ [cytosol] + Phosphate [cytosol] | several | 3.6.3.21 | WP_062426944.1 or WP_062444296.1 or WP_062444675.1 or (WP_062426944.1 and WP_062445285.1) or (WP_062444004.1 and WP_062444296.1) | -
ARGabcpp: L-arginine transport via ABC system (periplasm) | L-Arginine [periplasm] + ATP [cytosol] + H_2O [cytosol] -> ADP [cytosol] + L-Arginine [cytosol] + H+ [cytosol] + Phosphate [cytosol] | several | 3.6.3.21 | WP_062427295.1 or (WP_062438066.1 and WP_062438068.1) or (WP_062445223.1 and WP_062445289.1) or (WP_062438066.1 and WP_062438068.1 and WP_062442189.1) or (WP_062425471.1 and WP_062425474.1 and WP_062437699.1 and WP_062437701.1) or (WP_062425709.1 and WP_062427490.1 and WP_062438066.1 and WP_062438068.1) | -
ASNabc: L-asparagine transport via ABC system | L-Asparagine [extracellular space] + ATP [cytosol] + H_2O [cytosol] -> ADP [cytosol] + L-Asparagine [cytosol] + H+ [cytosol] + Phosphate [cytosol] | several | - | WP_062426944.1 or WP_062444296.1 or WP_062444675.1 | -
ASPabc: L-aspartate transport via ABC system | L-Aspartate [extracellular space] + ATP [cytosol] + H_2O [cytosol] -> ADP [cytosol] + L-Aspartate [cytosol] + H+ [cytosol] + Phosphate [cytosol] | several | 3.6.3.21 | WP_062426944.1 or WP_062444296.1 or WP_062444675.1 or (WP_062426943.1 and WP_062444296.1) or (WP_062426944.1 and WP_062441982.1) | -
ASPabcpp: L-aspartate transport via ABC system (periplasm) | L-Aspartate [periplasm] + ATP [cytosol] + H_2O [cytosol] -> ADP [cytosol] + L-Aspartate [cytosol] + H+ [cytosol] + Phosphate [cytosol] | several | 3.6.3.21 | WP_062441982.1 or (WP_062426944.1 and WP_062441982.1) or (WP_062426944.1 and WP_062437339.1 and WP_062441982.1) or (WP_062425471.1 and WP_062425474.1 and WP_062437699.1 and WP_062437701.1) | -
BUTSO3abcpp: Butanesulfonate transport via ABC system (periplasm) | ATP [cytosol] + Butanesulfonate [periplasm] + H_2O [cytosol] -> ADP [cytosol] + Butanesulfonate [cytosol] + H+ [cytosol] + Phosphate [cytosol] | several | - | WP_062442541.1 or WP_062444730.1 or WP_062444740.1 or WP_062444749.1 or WP_112358767.1 or (WP_062440623.1 and WP_062443390.1) or (WP_062442541.1 and WP_062444749.1) or (WP_062444730.1 and WP_062444732.1) or (WP_062444730.1 and WP_082447443.1) or (WP_062444747.1 and WP_062444749.1) or (WP_062444730.1 and WP_062444732.1 and WP_082447443.1) or (WP_062444747.1 and WP_062444749.1 and WP_062444751.1) | -
BUTSabc: Butanesulfonate transport via ABC system | ATP [cytosol] + Butanesulfonate [extracellular space] + H_2O [cytosol] -> ADP [cytosol] + Butanesulfonate [cytosol] + H+ [cytosol] + Phosphate [cytosol] | several | - | WP_062444740.1 and WP_082447444.1 | -
CARNabcpp: Carnosine transport via ABC system  periplasm | ATP [cytosol] + L-Carnosine [periplasm] + H_2O [cytosol] -> ADP [cytosol] + L-Carnosine [cytosol] + H+ [cytosol] + Phosphate [cytosol] | several | - | (WP_062424092.1 and WP_062424093.1 and WP_062441790.1 and WP_082447357.1) or (WP_062424092.1 and WP_062424093.1 and WP_062441255.1 and WP_062441790.1 and WP_082447357.1) or (WP_062424092.1 and WP_062424093.1 and WP_062441787.1 and WP_062441790.1 and WP_082447357.1) | -
CD2abcpp: Cadmium (Cd+2) ABC transporter (periplasm) | ATP [cytosol] + Cadmium [cytosol] + H_2O [cytosol] -> ADP [cytosol] + Cadmium [periplasm] + H+ [cytosol] + Phosphate [cytosol] | several | 3.6.3.3, 3.6.3.46 | WP_062445391.1 | -
CD2t6: Cadmium  Cd2  transport out via proton antiport  periplasmexternal | Cadmium [periplasm] + H+ [periplasm] -> Cadmium [extracellular space] + H+ [cytosol] | several | - | WP_062445408.1 | -
CD2tex: Cadmium (Cd+2) transport via diffusion (extracellular to periplasm) | Cadmium [extracellular space] <-> Cadmium [periplasm] | several | - | WP_062424792.1 | -
CD2tpp: Cadmium (+2) transport in via permease (no H+) | Cadmium [periplasm] -> Cadmium [cytosol] | several | - | - | -
CD2t3pp: Cadmium (Cd+2) transport out via proton antiport (periplasm) | Cadmium [cytosol] + H+ [periplasm] -> Cadmium [periplasm] + H+ [cytosol] | several | - | WP_062426349.1 or WP_062439007.1 | -
CD2t4pp: Cadmium (Cd+2) transport out via proton antiport (periplasm) | Cadmium [cytosol] + H+ [periplasm] + Potassium [periplasm] -> Cadmium [periplasm] + H+ [cytosol] + Potassium [cytosol] | several | - | WP_062439007.1 or (WP_062439478.1 and WP_062439480.1) | -
Kt3pp: Potassium transport out via proton antiport (periplasm) | H+ [periplasm] + Potassium [cytosol] -> H+ [cytosol] + Potassium [periplasm] | several | - | WP_062424279.1 or WP_062427929.1 or WP_062437479.1 or WP_062440340.1 or WP_062441498.1 or (WP_062425079.1 and WP_062425080.1 and WP_062445468.1 and WP_062445470.1 and WP_062445471.1 and WP_062445473.1) | -
COBALTt4pp: Cobalt transport out via proton antiporter (periplasm) | Cobalt [cytosol] + H+ [periplasm] + Potassium [periplasm] -> Cobalt [periplasm] + H+ [cytosol] + Potassium [cytosol] | several | - | WP_062439007.1 or (WP_062439478.1 and WP_062439480.1) | -
COBALT2tex: Cobalt (Co+2) transport via diffusion (extracellular to periplasm) | Cobalt [extracellular space] <-> Cobalt [periplasm] | several | - | WP_062424792.1 | -
COBALT2tpp: Cobalt transport in via permease (no H+) | Cobalt [periplasm] -> Cobalt [cytosol] | several | - | WP_062425958.1 or WP_062437346.1 | -
COBALT2abcpp: Cobalt (Co+2) ABC transporter (periplasm) | ATP [cytosol] + Cobalt [cytosol] + H_2O [cytosol] -> ADP [cytosol] + Cobalt [periplasm] + H+ [cytosol] + Phosphate [cytosol] | several | - | WP_062438439.1 or WP_062445391.1 | -
Cobalt2abcppI: Cobalt II transport via ABC system periplasm I | ATP [cytosol] + Cobalt [periplasm] + H_2O [cytosol] -> ADP [cytosol] + Cobalt [cytosol] + H+ [cytosol] + Phosphate [cytosol] | several | - | WP_062438439.1 | -
COBALT2t3pp: Cobalt (Co+2) transport out via proton antiport (periplasm) | Cobalt [cytosol] + H+ [periplasm] -> Cobalt [periplasm] + H+ [cytosol] | several | - | WP_062426349.1 or WP_062439007.1 | -
COBALTt5: Cobalt (Co+2) transport via diffusion (extracellular to cytoplasm) | Cobalt [cytosol] <-> Cobalt [extracellular space] | several | - | - | -
COabc: Cobalt transport via ABC system | ATP [cytosol] + Cobalt [extracellular space] + H_2O [cytosol] -> ADP [cytosol] + Cobalt [cytosol] + H+ [cytosol] + Phosphate [cytosol] | several | - | WP_062426497.1 or WP_062438439.1 | -
Kt3r: Potassium transport out via proton antiport | H+ [extracellular space] + Potassium [cytosol] -> H+ [cytosol] + Potassium [extracellular space] | several | - | WP_062425747.1 or WP_062438114.1 or WP_062438117.1 or WP_062438119.1 or WP_062438122.1 or WP_062438124.1 | -
Kabc: Potassium ABC transporter | ATP [cytosol] + H_2O [cytosol] + Potassium [extracellular space] -> ADP [cytosol] + H+ [cytosol] + Potassium [cytosol] + Phosphate [cytosol] | several | 3.6.3.10, 3.6.3.12 | WP_062445480.1 and WP_062445482.1 and WP_062445484.1 | -
Kt1: Potassium transport via uniport (facilitated diffusion) | Potassium [extracellular space] <-> Potassium [cytosol] | several | - | - | -
Kt2r: Potassium reversible transport  via proton symport | H+ [extracellular space] + Potassium [extracellular space] -> H+ [cytosol] + Potassium [cytosol] | several | - | WP_062444205.1 | -
Ktex: Potassium transport via diffusion (extracellular to periplasm) | Potassium [extracellular space] <-> Potassium [periplasm] | several | - | WP_062424792.1 | -
CU2t4pp: Copper  Cu2  transport out via proton antiport  periplasm | Copper [cytosol] + H+ [periplasm] + Potassium [periplasm] -> Copper [periplasm] + H+ [cytosol] + Potassium [cytosol] | several | - | WP_062439007.1 | -
CU2tex: Copper (Cu+2) transport via diffusion (extracellular to periplasm) | Copper [extracellular space] <-> Copper [periplasm] | several | - | WP_062424792.1 | -
CU2tpp: Copper transport in via permease (no H+) | Copper [periplasm] -> Copper [cytosol] | several | - | - | -
CU2abcpp: Copper (Cu+2) ABC transporter (periplasm) | ATP [cytosol] + Copper [cytosol] + H_2O [cytosol] -> ADP [cytosol] + Copper [periplasm] + H+ [cytosol] + Phosphate [cytosol] | several | 3.6.3.4 | WP_062437561.1 or WP_062445391.1 | -
Cut1: Copper export via ATPase | ATP [cytosol] + Copper [cytosol] + H_2O [cytosol] -> ADP [cytosol] + Copper [extracellular space] + H+ [cytosol] + Phosphate [cytosol] | several | 3.6.3.4 | WP_062437561.1 or WP_062438146.1 | -
CU2tonex: Cupper transport via ton system  extracellular | Copper [extracellular space] + H+ [periplasm] -> Copper [periplasm] + H+ [cytosol] | several | - | WP_062443385.1 and WP_062444145.1 | -
Cuabc: Copper transport via ABC system | ATP [cytosol] + Copper [extracellular space] + H_2O [cytosol] -> ADP [cytosol] + Copper [cytosol] + H+ [cytosol] + Phosphate [cytosol] | several | 3.6.3.4 | - | -
FE2t4pp: Iron(II) transport out via antiport (periplasm) | Iron (II) [cytosol] + H+ [periplasm] + Potassium [periplasm] -> Iron (II) [periplasm] + H+ [cytosol] + Potassium [cytosol] | several | - | WP_062439478.1 and WP_062439480.1 | -
FE2Gabcpp: Iron (II) transport via ABC system (GTP) (periplasm) | Iron (II) [periplasm] + GTP [cytosol] + H_2O [cytosol] -> Iron (II) [cytosol] + GDP [cytosol] + H+ [cytosol] + Phosphate [cytosol] | several | - | WP_062424758.1 or WP_062444577.1 | -
FE2t3pp: Iron (Fe+2) transport out via proton antiport (periplasm) | Iron (II) [cytosol] + H+ [periplasm] -> Iron (II) [periplasm] + H+ [cytosol] | several | - | WP_062426349.1 | -
FE2abcpp: Iron (II) transport via ABC system (periplasm) | ATP [cytosol] + Iron (II) [periplasm] + H_2O [cytosol] -> ADP [cytosol] + Iron (II) [cytosol] + H+ [cytosol] + Phosphate [cytosol] | several | - | WP_062424758.1 or WP_062426326.1 or (WP_062439289.1 and WP_062439292.1 and WP_062439294.1 and WP_062440947.1) | -
FE2t2pp: Iron (II) transport in via proton symport (periplasm) | Iron (II) [periplasm] + H+ [periplasm] -> Iron (II) [cytosol] + H+ [cytosol] | several | - | WP_062440738.1 | -
FE2tex: Iron (II) transport via diffusion (extracellular to periplasm) | Iron (II) [extracellular space] <-> Iron (II) [periplasm] | several | - | WP_062424758.1 or WP_062424792.1 | -
HKtpp: H+/K+ gastric/non-gastric P-ATPase and ABC ATPase (periplasm) | ATP [cytosol] + H_2O [cytosol] + Potassium [periplasm] -> ADP [cytosol] + H+ [periplasm] + Potassium [cytosol] + Phosphate [cytosol] | several | 3.6.3.10, 3.6.3.12 | WP_062445480.1 and WP_062445482.1 and WP_062445484.1 | -
Kabcpp: Potassium ABC transporter (periplasm) | ATP [cytosol] + H_2O [cytosol] + Potassium [periplasm] -> ADP [cytosol] + H+ [cytosol] + Potassium [cytosol] + Phosphate [cytosol] | several | 3.6.3.10, 3.6.3.12 | (WP_062445480.1 and WP_062445482.1) or (WP_062445482.1 and WP_062445486.1) | -
Kt2pp: Potassium transport in via proton symport (periplasm) | H+ [periplasm] + Potassium [periplasm] -> H+ [cytosol] + Potassium [cytosol] | several | - | WP_062425344.1 or WP_165807420.1 or (WP_062425344.1 and WP_062438955.1) | -
NI2t4pp: Nickel transport out via antiport (periplasm) | H+ [periplasm] + Potassium [periplasm] + Nickel [cytosol] -> H+ [cytosol] + Potassium [cytosol] + Nickel [periplasm] | several | - | WP_062439007.1 or (WP_062439478.1 and WP_062439480.1) | -
NI2tex: Nickel transport via diffusion (extracellular to periplasm) | Nickel [extracellular space] <-> Nickel [periplasm] | several | - | WP_062424792.1 | -
NI2tpp: Nickel (+2) transport in via permease (no H+) | Nickel [periplasm] -> Nickel [cytosol] | several | - | WP_062425958.1 or WP_062437346.1 | -
NI2abcpp: Nickle (Ni+2) ABC transporter (periplasm) | ATP [cytosol] + H_2O [cytosol] + Nickel [cytosol] -> ADP [cytosol] + H+ [cytosol] + Nickel [periplasm] + Phosphate [cytosol] | several | 3.6.3.24 | WP_062445391.1 | -
NI2uabcpp: Nickel transport via ABC system (uptake, periplasm) | ATP [cytosol] + H_2O [cytosol] + Nickel [periplasm] -> ADP [cytosol] + H+ [cytosol] + Nickel [cytosol] + Phosphate [cytosol] | several | 3.6.3.24 | WP_062438439.1 or WP_062441390.1 or (WP_062423587.1 and WP_062441390.1) or (WP_062441390.1 and WP_062441393.1) or (WP_062441209.1 and WP_062441390.1 and WP_062444722.1) | -
NI2t3pp: Nickle (Ni+2) transport out via proton antiport (periplasm) | H+ [periplasm] + Nickel [cytosol] -> H+ [cytosol] + Nickel [periplasm] | several | - | WP_062426349.1 or WP_062439007.1 | -
NIt5: Nickel transport in/out via permease(noH+) | Nickel [cytosol] <-> Nickel [extracellular space] | several | - | - | -
NIabc: Nickel transport via ABC system | ATP [cytosol] + H_2O [cytosol] + Nickel [extracellular space] -> ADP [cytosol] + H+ [cytosol] + Nickel [cytosol] + Phosphate [cytosol] | several | 3.6.3.24 | WP_062440788.1 or (WP_062441419.1 and WP_062443592.1 and WP_062445187.1) | -
ZN2t4pp: Zinc transport out via antiport (periplasm) | H+ [periplasm] + Potassium [periplasm] + Zinc [cytosol] -> H+ [cytosol] + Potassium [cytosol] + Zinc [periplasm] | several | - | WP_062439007.1 or (WP_062439478.1 and WP_062439480.1) | -
ZN2t6: Zinc  Zn2  transport out via proton antiport  periplasmexternal | H+ [periplasm] + Zinc [periplasm] -> H+ [cytosol] + Zinc [extracellular space] | several | - | WP_062445408.1 | -
ZNabc: Zinc transport via ABC system | ATP [cytosol] + H_2O [cytosol] + Zinc [extracellular space] -> ADP [cytosol] + H+ [cytosol] + Phosphate [cytosol] + Zinc [cytosol] | several | 3.6.3.5 | WP_062439229.1 or WP_062444328.1 | -
ZN2abcpp: Zinc (Zn+2) ABC transporter, efflux (periplasm) | ATP [cytosol] + H_2O [cytosol] + Zinc [cytosol] -> ADP [cytosol] + H+ [cytosol] + Phosphate [cytosol] + Zinc [periplasm] | several | 3.6.3.5 | WP_062445391.1 | -
ZNabcpp: Zinc (Zn+2) transport via ABC system (periplasm) | ATP [cytosol] + H_2O [cytosol] + Zinc [periplasm] -> ADP [cytosol] + H+ [cytosol] + Phosphate [cytosol] + Zinc [cytosol] | several | 3.6.3.5 | WP_062437383.1 or (WP_062437383.1 and WP_062437384.1) or (WP_062437383.1 and WP_062444434.1) or (WP_062427390.1 and WP_062437383.1 and WP_062437384.1) | -
ZN2t3pp: Zinc (Zn+2) transport out via proton antiport (periplasm) | H+ [periplasm] + Zinc [cytosol] -> H+ [cytosol] + Zinc [periplasm] | several | - | WP_062426349.1 or WP_062439007.1 | -
Zn2tex: Zinc (Zn+2) transport via diffusion (extracellular to periplasm) | Zinc [extracellular space] <-> Zinc [periplasm] | several | - | WP_062424792.1 | -
ZN2t5: Zinc  Zn2  transport out via proton antiport  cytosolexternal | H+ [periplasm] + Zinc [cytosol] -> H+ [cytosol] + Zinc [extracellular space] | several | - | WP_062445408.1 | -
r2465_1: Cation Diffusion Facilitator (Cdf) Tcdb:2.A.4.2.3 | Zinc [cytosol] -> Zinc [extracellular space] | several | - | - | -
CD2t5: Cadmium  Cd2  transport out via proton antiport  cytosolexternal | Cadmium [cytosol] + H+ [periplasm] -> Cadmium [extracellular space] + H+ [cytosol] | several | - | WP_062445408.1 | -
CELLS: Cellulose synthase  UDP forming | H_2O [cytosol] + 4 UDPglucose [cytosol] -> Cellulose (n=4 repeating units) [periplasm] + 4 H+ [cytosol] + 4 UDP [cytosol] | several | - | WP_062443584.1 | -
CGLYabcpp: L-Cysteinylglycine (Cys-Gly) transport via ABC system (periplasm) | ATP [cytosol] + Cys Gly [periplasm] + H_2O [cytosol] -> ADP [cytosol] + Cys Gly [cytosol] + H+ [cytosol] + Phosphate [cytosol] | several | - | (WP_062441787.1 and WP_062441790.1 and WP_082447357.1) or (WP_062424092.1 and WP_062424093.1 and WP_062441790.1 and WP_082447357.1) or (WP_062424093.1 and WP_062441787.1 and WP_062441790.1 and WP_082447357.1) or (WP_062424092.1 and WP_062424093.1 and WP_062441255.1 and WP_062441790.1 and WP_082447357.1) or (WP_062424092.1 and WP_062424093.1 and WP_062441787.1 and WP_062441790.1 and WP_082447357.1) or (WP_062424093.1 and WP_062441787.1 and WP_062441790.1 and WP_082447357.1 and WP_162236306.1) | -
CHLabc: Choline transport via ABC system | ATP [cytosol] + Choline [extracellular space] + H_2O [cytosol] -> ADP [cytosol] + Choline [cytosol] + H+ [cytosol] + Phosphate [cytosol] | several | - | WP_062441651.1 or (WP_062445269.1 and WP_062445271.1 and WP_062445272.1 and WP_062445274.1) | -